AGORA2 Streptococcus agalactiae GB00651: Pyrimidine synthesis
Organism: Streptococcus agalactiae GB00651
22 reactions and 20 genes.

reaction | equation | compartment | EC | gene rule | PMID
Carbamoyl-Phosphate Synthase (Glutamine-Hydrolysing) | 2 ATP + L-glutamine + H2O + Bicarbonate → 2 ADP + Carbamoyl phosphate + L-glutamate + 2 H+ + phosphate | cytosol | 6.3.5.5 | 1154926.3.1901_1.peg or 1154926.3.1902_4.peg or 1154926.3.2079_1.peg or 1154926.3.2080_4.peg | -
aspartate carbamoyltransferase | L-aspartate + Carbamoyl phosphate → N-Carbamoyl-L-aspartate + H+ + phosphate | cytosol | 2.1.3.2 | 1154926.3.2081_5.peg | -
Dihydroorotase | (S)-dihydroorotate + H2O ⇌ N-Carbamoyl-L-aspartate + H+ | cytosol | 3.5.2.3 | 1154926.3.2082_6.peg or 1154926.3.849_6.peg | -
CTP Synthase (Glutamine) | ATP + L-glutamine + H2O + UTP → ADP + CTP + L-glutamate + 2 H+ + phosphate | cytosol | 6.3.4.2 | 1154926.3.1642_19.peg | -
Fumarate dependent DHORD | (S)-dihydroorotate + Fumarate → Orotate + Succinate | cytosol | 1.3.98.1 | 1154926.3.1522_9.peg | -
Orotidine-5-phosphate pyrophosphate phosphoribosyltransferase | Orotate + 5-Phospho-alpha-D-ribose 1-diphosphate → Orotidine 5-phosphate + Diphosphate | cytosol | 2.4.2.10 | 1154926.3.2083_13.peg | -
Orotidine-5-Phosphate Decarboxylase | H+ + Orotidine 5-phosphate → CO2 + UMP | cytosol | 4.1.1.23 | 1154926.3.2084_14.peg | -
Uridine Kinase (ATP:Uridine) | ATP + Uridine → ADP + H+ + UMP | cytosol | 2.7.1.213, 2.7.1.48 | SAG0335_RS120275 or udk [WP_001227823.1] | -
cytidine kinase (dCTP:Cytidine) | Cytidine + dCTP → CMP + dCDP + H+ | cytosol | 2.7.1.48 | SAG0335_RS120275 | -
cytidine kinase (dUTP:Cytidine) | Cytidine + dUTP → CMP + dUDP + H+ | cytosol | 2.7.1.48 | SAG0335_RS120275 | -
cytidine kinase (dATP:Cytidine) | Cytidine + dATP → CMP + dADP + H+ | cytosol | 2.7.1.48 | SAG0335_RS120275 | -
cytidine kinase (dGTP:Cytidine) | Cytidine + dGTP → CMP + dGDP + H+ | cytosol | 2.7.1.48 | SAG0335_RS120275 | -
cytidine kinase (dTTP:Cytidine) | Cytidine + dTTP → CMP + dTDP + H+ | cytosol | 2.7.1.48 | SAG0335_RS120275 | -
uridine kinase (GTP:Uridine) | GTP + Uridine → GDP + H+ + UMP | cytosol | 2.7.1.48 | SAG0335_RS120275 or udk [WP_001227823.1] | -
uridine kinase (ITP:Uridine) | ITP(3-) + Uridine → H+ + IDP(3-) + UMP | cytosol | 2.7.1.48 | SAG0335_RS120275 or udk [WP_001227823.1] | -
uridine kinase (UTP:Uridine) | Uridine + UTP → H+ + UDP + UMP | cytosol | 2.7.1.48 | SAG0335_RS120275 | -
uridine kinase (dCTP:Uridine) | dCTP + Uridine → dCDP + H+ + UMP | cytosol | 2.7.1.48 | SAG0335_RS120275 | -
uridine kinase (dUTP:Uridine) | dUTP + Uridine → dUDP + H+ + UMP | cytosol | 2.7.1.48 | SAG0335_RS120275 | -
uridine kinase (dATP:Uridine) | dATP + Uridine → dADP + H+ + UMP | cytosol | 2.7.1.48 | SAG0335_RS120275 | -
uridine kinase (dGTP:Uridine) | dGTP + Uridine → dGDP + H+ + UMP | cytosol | 2.7.1.48 | SAG0335_RS120275 | -
uridine kinase (dTTP:Uridine) | dTTP + Uridine → dTDP + H+ + UMP | cytosol | 2.7.1.48 | SAG0335_RS120275 | -
yUMP synthetase | alpha-D-Ribose 5-phosphate + uracil ⇌ H2O + Pseudouridine 5-phosphate | cytosol | 4.2.1.70 | (SAG0335_RS113095 and SAG0335_RS111140) or ((SAG0335_RS120160 or SAG0335_RS118500) and (WP_001222207.1 or SAG0335_RS117350) and unknown genes and SAG0335_RS111800) | -